3-hydroxypropanoate cycle in an organism or community that the file does not name
Subsystem of 2_gapfilling_blastp (AuReMe/MeneVal), a genome-scale metabolic model of an organism or community that the file does not name. It holds 5 reactions and 9 genes.

reaction | equation | compartment | EC | gene rule | PMID
(R)-2-Methyl-3-oxopropanoyl-CoA CoA-carbonylmutase | (R)-methylmalonyl-CoA <-> succinyl-CoA | cytosol | - | c3498 | -
3-hydroxypropionate dehydrogenase (NADP+) | 3-oxopropanoate + NADPH + H+ -> 3-hydroxypropanoate + NADP+ | cytosol | - | c1145 | -
Carbonic acid hydro-lyase | hydrogencarbonate + H+ <-> CO2 + H2O | cytosol | - | (c0044) or (c0155) or (c1664) | -
Biotin carboxylase | a [biotin carboxyl-carrier-protein dimer]-N6-biotinyl-L-lysine + hydrogencarbonate + ATP -> phosphate + a [carboxyl-carrier protein dimer]-N6-carboxybiotinyl-L-lysine + ADP + H+ | cytosol | - | c4012 | -
Acetyl-coenzyme A carboxylase carboxyl transferase subunit beta | acetyl-CoA + a [carboxyl-carrier protein dimer]-N6-carboxybiotinyl-L-lysine -> malonyl-CoA + a [biotin carboxyl-carrier-protein dimer]-N6-biotinyl-L-lysine | cytosol | - | (c2861) or (c2864) or (c0223) or (c4012) | -

Genes: c4012, c3498, c1145, c2861, c2864, c0223, c0044, c0155, c1664